Alanine, aspartate and glutamate metabolism in an organism or community that the file does not name
Subsystem of Chryseobacterium_0 (cgj-tang/MAMBO_MCMC_run), a genome-scale metabolic model of an organism or community that the file does not name. It holds 16 reactions and 28 genes.
The model file names no subsystems; reactions are grouped by the subsystem or pathway that their identifiers have in BiGG, VMH, KEGG or MetaCyc, so a group may be only a fragment of its pathway.

- 2 H2O + NAD + 1-Pyrroline-5-carboxylate <=> NADH + L-Glutamate + H+ in the cytosol_0. L-1-Pyrroline-5-carboxylate:NAD+ oxidoreductase (EC 1.5.1.12), encoded by kb|g.1984.peg.3552.
- ATP + NH3 + L-Glutamate => ADP + Phosphate + L-Glutamine + H+ in the cytosol_0. L-Glutamate:ammonia ligase (ADP-forming) (EC 6.3.1.2), encoded by kb|g.1984.peg.3972.
- L-Glutamine + D-fructose-6-phosphate <=> L-Glutamate + D-Glucosamine phosphate in the cytosol_0. L-Glutamine:D-fructose-6-phosphate aminotransferase (hexose (EC 2.6.1.16), encoded by kb|g.1984.peg.3431.
- 2-Oxoglutarate + L-Aspartate <=> L-Glutamate + Oxaloacetate in the cytosol_0. L-Aspartate:2-oxoglutarate aminotransferase (EC 2.6.1.1), encoded by (kb|g.1984.peg.4309) or (kb|g.1984.peg.1446) or (kb|g.1984.peg.1692) or (kb|g.1984.peg.439) or (kb|g.1984.peg.1744) or (kb|g.1984.peg.194) or (kb|g.1984.peg.831) or (kb|g.1984.peg.2878) or (kb|g.1984.peg.3593) or (kb|g.1984.peg.570).
- NADP + 2 L-Glutamate <=> NADPH + 2-Oxoglutarate + L-Glutamine + H+ in the cytosol_0. L-Glutamate:NADP+ oxidoreductase (transaminating) (EC 1.4.1.13), encoded by (kb|g.1984.peg.2277) and (kb|g.1984.peg.2628).
- H2O + NADP + L-Glutamate <=> NADPH + NH3 + 2-Oxoglutarate + H+ in the cytosol_0. L-Glutamate:NADP+ oxidoreductase (deaminating) (EC 1.4.1.3, 1.4.1.4), encoded by kb|g.1984.peg.3398.
- H2O + L-Glutamine => NH3 + L-Glutamate in the cytosol_0. L-Glutamine amidohydrolase (EC 3.5.1.2, 3.5.1.38, 6.3.5.4), encoded by kb|g.1984.peg.3158.
- H2O + ATP + L-Aspartate + L-Glutamine => PPi + AMP + L-Glutamate + L-Asparagine in the cytosol_0. L-aspartate:L-glutamine amido-ligase (AMP-forming) (EC 6.3.5.4), encoded by (kb|g.1984.peg.2445) or (kb|g.1984.peg.4824) or (kb|g.1984.peg.3775).
- H2O + L-Asparagine => NH3 + L-Aspartate in the cytosol_0. L-Asparagine amidohydrolase (EC 3.5.1.1, 3.5.1.38), encoded by (kb|g.1984.peg.2560) or (kb|g.1984.peg.3646).
- H2O + O2 + L-Aspartate => NH3 + H2O2 + Oxaloacetate in the cytosol_0. L-Aspartic acid:oxygen oxidoreductase (deaminating) (EC 1.4.3.16, 1.4.3.2), encoded by kb|g.1984.peg.3062.
- ATP + L-Aspartate + Citrulline <=> PPi + AMP + L-Argininosuccinate in the cytosol_0. L-Citrulline:L-aspartate ligase (AMP-forming) (EC 6.3.4.5), encoded by kb|g.1984.peg.2575.
- L-Argininosuccinate <=> L-Arginine + Fumarate in the cytosol_0. N-(L-Argininosuccinate) arginie-lyase (EC 4.3.2.1), encoded by kb|g.1984.peg.2523.
- L-Aspartate <=> NH3 + Fumarate in the cytosol_0. L-Aspartate ammonia-lyase (EC 3.5.1.38, 4.3.1.1), encoded by kb|g.1984.peg.1593.
- H2O + NADP + 4-Oxobutanoate => NADPH + Succinate + 2 H+ in the cytosol_0. Succinate-semialdehyde:NADP+ oxidoreductase (EC 1.2.1.16, 1.2.1.79), encoded by kb|g.1984.peg.446.
- H2O + NAD + L-Alanine <=> NADH + NH3 + Pyruvate + H+ in the cytosol_0. L-Alanine:NAD+ oxidoreductase (deaminating) (EC 1.4.1.1), encoded by kb|g.1984.peg.2334.
- H2O + NAD + 4-Oxobutanoate => NADH + Succinate + 2 H+ in the cytosol_0. Succinate-semialdehyde:NAD+ oxidoreductase (EC 1.2.1.16, 1.2.1.24), encoded by kb|g.1984.peg.446.

Genes: kb|g.1984.peg.2523, kb|g.1984.peg.3552, kb|g.1984.peg.3972, kb|g.1984.peg.3062, kb|g.1984.peg.3431, kb|g.1984.peg.4309, kb|g.1984.peg.1446, kb|g.1984.peg.1692, kb|g.1984.peg.439, kb|g.1984.peg.1744, kb|g.1984.peg.194, kb|g.1984.peg.831, kb|g.1984.peg.2878, kb|g.1984.peg.3593, kb|g.1984.peg.570, kb|g.1984.peg.2575, kb|g.1984.peg.2277, kb|g.1984.peg.2628, kb|g.1984.peg.3398, kb|g.1984.peg.3158, kb|g.1984.peg.446, kb|g.1984.peg.2334, kb|g.1984.peg.1593, kb|g.1984.peg.2445, kb|g.1984.peg.4824, kb|g.1984.peg.3775, kb|g.1984.peg.2560, kb|g.1984.peg.3646